One subsystem of Rectum.out.p_ctg.gfa.seq.fa.len.circular.fa.121 (ParkinsonLab/ChickenGIT_modeling), a genome-scale metabolic model of an organism or community that the file does not name: 6 reactions and 2 genes.

reaction | equation | compartment | EC | gene rule | PMID
diphosphate:D-fructose-6-phosphate 1-phosphotransferase | PPi + D-fructose-6-phosphate → Phosphate + H+ + D-fructose-1,6-bisphosphate | cytosol | 2.7.1.90 | Rectum_out_p_ctg_gfa_seq_fa_len_circular_604693_603560 | -
D-fructose-1,6-bisphosphate D-glyceraldehyde-3-phosphate-lyase (glycerone-phosphate-forming) | D-fructose-1,6-bisphosphate ⇌ Glycerone-phosphate + Glyceraldehyde3-phosphate | cytosol | 4.1.2.13, 4.1.2.7 | Rectum_out_p_ctg_gfa_seq_fa_len_circular_541014_540094 | -
Sedoheptulose 1,7-bisphosphate D-glyceraldehyde-3-phosphate-lyase | Sedoheptulose 1,7-bisphosphate ⇌ Glycerone-phosphate + D-Erythrose4-phosphate | cytosol | 4.1.2.13, 4.1.2.7 | Rectum_out_p_ctg_gfa_seq_fa_len_circular_541014_540094 | -
D-Fructose 1-phosphate D-glyceraldehyde-3-phosphate-lyase | D-fructose-1-phosphate ⇌ Glycerone-phosphate + D-Glyceraldehyde | cytosol | 4.1.2.13, 4.1.2.7 | Rectum_out_p_ctg_gfa_seq_fa_len_circular_541014_540094 | -
beta-D-fructose-1,6-bisphosphate D-glyceraldehyde-3-phosphate-lyase (glycerone-phosphate-forming) | 1,6-di-O-phosphonato-beta-D-fructofuranose ⇌ Glycerone-phosphate + Glyceraldehyde3-phosphate | cytosol | 4.1.2.13, 4.1.2.7 | Rectum_out_p_ctg_gfa_seq_fa_len_circular_541014_540094 | -
diphosphate:beta-D-fructose-6-phosphate 1-phosphotransferase | PPi + 6-O-phosphonato-beta-D-fructofuranose → Phosphate + H+ + 1,6-di-O-phosphonato-beta-D-fructofuranose | cytosol | 2.7.1.90 | Rectum_out_p_ctg_gfa_seq_fa_len_circular_604693_603560 | -

Genes: Rectum_out_p_ctg_gfa_seq_fa_len_circular_604693_603560, Rectum_out_p_ctg_gfa_seq_fa_len_circular_541014_540094

Subsystem: pentose phosphate pathway (non-oxidative branch) II